One subsystem of ecoli_k12_genome (kshitijtandon/fisabio-gapseq-workshop), a genome-scale metabolic model of an organism or community that the file does not name: 13 reactions and 6 genes.

1. D-ribose-5-phosphate aldose-ketose-isomerase, EC 5.3.1.6
   ribose-5-phosphate <=> D-Ribulose5-phosphate  (cytosol)
   Genes: NP_417389.1

2. D-Ribulose-5-phosphate 3-epimerase, EC 5.1.3.1
   D-Ribulose5-phosphate <=> D-Xylulose5-phosphate  (cytosol)
   Genes: NP_417845.1

3. D-Fructose 6-phosphate:D-glyceraldehyde-3-phosphate glycolaldehyde transferase, EC 2.2.1.1
   D-fructose-6-phosphate + Glyceraldehyde3-phosphate <=> D-Xylulose5-phosphate + D-Erythrose4-phosphate  (cytosol)
   Genes: NP_416960.1 or YP_026188.1

4. Sedoheptulose-7-phosphate:D-glyceraldehyde-3-phosphate glycolaldehyde transferase, EC 2.2.1.1
   Glyceraldehyde3-phosphate + Sedoheptulose7-phosphate <=> ribose-5-phosphate + D-Xylulose5-phosphate  (cytosol)
   Genes: NP_416960.1 or YP_026188.1

5. sedoheptulose-7-phosphate:D-glyceraldehyde-3-phosphate glycolaldehydetransferase, EC 2.2.1.1
   ribose-5-phosphate + Aminofructose 6-phosphate <=> Sedoheptulose7-phosphate + Iminoerythrose 4-phosphate  (cytosol)
   Genes: NP_416960.1 or YP_026188.1

6. sedoheptulose-7-phosphate:D-glyceraldehyde-3-phosphate glyceronetransferase, EC 2.2.1.2
   Glyceraldehyde3-phosphate + Sedoheptulose7-phosphate <=> D-fructose-6-phosphate + D-Erythrose4-phosphate  (cytosol)
   Genes: NP_414549.1 or NP_416959.1

7. beta-D-Fructose 6-phosphate:D-glyceraldehyde-3-phosphate glycolaldehyde transferase, EC 2.2.1.1
   Glyceraldehyde3-phosphate + 6-O-phosphonato-beta-D-fructofuranose <=> D-Xylulose5-phosphate + D-Erythrose4-phosphate  (cytosol)
   Genes: NP_416960.1 or YP_026188.1

8. D-xylulose-5-phosphate:thiamin diphosphate glycolaldehydetransferase, EC 2.2.1.1
   TPP + D-Xylulose5-phosphate <=> Glyceraldehyde3-phosphate + 2-(1,2-Dihydroxyethyl)-TPP  (cytosol)
   Genes: NP_416960.1 or YP_026188.1

9. Sedoheptulose-7-phosphate:D-glyceraldehyde-3-phosphate glycolaldehyde transferase, EC 2.2.1.1
   Glyceraldehyde3-phosphate + Sedoheptulose7-phosphate <=> D-Xylulose5-phosphate + alpha-D-Ribose 5-phosphate  (cytosol)
   Genes: NP_416960.1 or YP_026188.1

10. D-ribose-5-phosphate aldose-ketose-isomerase, EC 5.3.1.6
   alpha-D-Ribose 5-phosphate <=> D-Ribulose5-phosphate  (cytosol)
   Genes: NP_417389.1

11. sedoheptulose-7-phosphate:D-glyceraldehyde-3-phosphate glycolaldehydetransferase, EC 2.2.1.1
   Aminofructose 6-phosphate + alpha-D-Ribose 5-phosphate <=> Sedoheptulose7-phosphate + Iminoerythrose 4-phosphate  (cytosol)
   Genes: NP_416960.1 or YP_026188.1

12. D-Sedoheptulose-7-phosphate:thiamin diphosphate glycolaldehydetransferase, EC 2.2.1.1
   TPP + Sedoheptulose7-phosphate <=> ribose-5-phosphate + 2-(1,2-Dihydroxyethyl)-TPP  (cytosol)
   Genes: NP_416960.1 or YP_026188.1

13. D-Sedoheptulose-7-phosphate:thiamin diphosphate glycolaldehydetransferase, EC 2.2.1.1
   TPP + Sedoheptulose7-phosphate <=> 2-(1,2-Dihydroxyethyl)-TPP + alpha-D-Ribose 5-phosphate  (cytosol)
   Genes: NP_416960.1 or YP_026188.1

Subsystem: pentose phosphate pathway (non-oxidative branch)